MGYG000309618.gff (ParkinsonLab/ChickenGIT_modeling): PEPTIDOGLYCANSYN-PWY2
Organism: an organism or community that the file does not name
9 reactions and 7 genes.

1. Phosphoenolpyruvate:UDP-N-acetyl-D-glucosamine 1-carboxyvinyl-transferase (rxn00461_c0), EC 2.5.1.7
   Phosphoenolpyruvate + UDP-N-acetylglucosamine => Phosphate + UDP-N-acetylglucosamine enolpyruvate  (cytosol)
   Genes: MGYG000309618_3_56840_58078

2. D-AlanineD-Alanine ligase (ADP-forming) (rxn00851_c0), EC 6.3.2.4
   ATP + 2 D-Alanine => ADP + Phosphate + H+ + Ala-Ala  (cytosol)
   Genes: MGYG000309618_3_49356_50381

3. UDP-N-acetylmuramate:L-alanine ligase (ADP-forming) (rxn02286_c0), EC 6.3.2.8
   ATP + L-Alanine + UDP-MurNAc => ADP + Phosphate + H+ + UDP-N-acetylmuramoyl-L-alanine  (cytosol)
   Genes: MGYG000309618_3_45608_47011

4. UDP-N-acetylmuramoyl-L-alanine:D-glutamate ligase(ADP-forming) (rxn02008_c0), EC 6.3.2.9
   ATP + D-Glutamate + UDP-N-acetylmuramoyl-L-alanine => ADP + Phosphate + H+ + UDP-N-acetylmuramoyl-L-alanyl-D-glutamate  (cytosol)
   Genes: MGYG000309618_3_54230_55357

5. UDP-N-acetylmuramoyl-L-alanyl-D-glutamate:(L)-meso-2,6-diaminoheptanedioate gamma-ligase (ADP-forming) (rxn02011_c0), EC 6.3.2.13
   ATP + meso-2,6-Diaminopimelate + UDP-N-acetylmuramoyl-L-alanyl-D-glutamate => ADP + Phosphate + H+ + UDP-N-acetylmuramoyl-L-alanyl-D-gamma-glutamyl-meso-2-6-diaminopimelate  (cytosol)
   Genes: MGYG000309618_3_51645_53036

6. UDPMurAc(oyl-L-Ala-D-gamma-Glu-L-Lys-D-Ala-D-Ala):undecaprenyl-phosphate phospho-N-acetylmuramoyl-pentapeptide-transferase (rxn03903_c0), EC 2.7.8.13
   Undecaprenylphosphate + UDPMurAc(oyl-L-Ala-D-gamma-Glu-L-Lys-D-Ala-D-Ala) <=> UMP + MurAc(oyl-L-Ala-D-gamma-Glu-L-Lys-D-Ala-D-Ala)-diphospho- undecaprenol  (cytosol)
   Genes: MGYG000309618_3_53104_54015

7. UDP-N-acetylmuramoyl-L-alanyl-gamma-D-glutamyl-meso-2,6-diaminopimeloyl-D-alanyl-D-alanine:undecaprenyl-phosphate phospho-N-acetylmuramoyl-pentapeptide-transferase (rxn03904_c0), EC 2.7.8.13
   Undecaprenylphosphate + UDP-N-acetylmuramoyl-L-alanyl-D-glutamyl-6-carboxy-L-lysyl-D-alanyl- D-alanine <=> Undecaprenyl-diphospho-N-acetylmuramoyl-L-alanyl-D-glutamyl-meso-2-6-diaminopimeloyl-D-alanyl-D-alanine + UMP  (cytosol)
   Genes: MGYG000309618_3_53104_54015

8. UDP-N-acetyl-D-glucosamine:undecaprenyl-diphospho-N-acetylmuramoyl-L-alanyl-gamma-D-glutamyl-meso-2,6-diaminopimeloyl-D-alanyl-D-alanine 4-beta-N-acetylglucosaminlytransferase (rxn03408_c0), EC 2.4.1.227
   UDP-N-acetylglucosamine + Undecaprenyl-diphospho-N-acetylmuramoyl-L-alanyl-D-glutamyl-meso-2-6-diaminopimeloyl-D-alanyl-D-alanine <=> UDP + Undecaprenyl-diphospho-N-acetylmuramoyl--N-acetylglucosamine-L-ala-D-glu-meso-2-6-diaminopimeloyl-D-ala-D-ala  (cytosol)
   Genes: MGYG000309618_6_36349_35387

9. UDP-N-acetyl-D-glucosamine:N-acetyl-alpha-D-muramyl(oyl-L-Ala-gamma-D-Glu-L-Lys-D-Ala-D-Ala)-diphosphoundecaprenol 4-beta-N-acetylglucosaminlytransferase (rxn03933_c0), EC 2.4.1.227
   UDP-N-acetylglucosamine + MurAc(oyl-L-Ala-D-gamma-Glu-L-Lys-D-Ala-D-Ala)-diphospho- undecaprenol <=> UDP + Undecaprenyl-diphospho-N-acetylmuramoyl-(N-acetylglucosamine)-L-alanyl-gamma-D-glutamyl-L-lysyl-D-alanyl-D-alanine  (cytosol)
   Genes: MGYG000309618_6_36349_35387

Genes: MGYG000309618_3_56840_58078, MGYG000309618_3_49356_50381, MGYG000309618_3_54230_55357, MGYG000309618_3_51645_53036, MGYG000309618_3_45608_47011, MGYG000309618_6_36349_35387, MGYG000309618_3_53104_54015